A KEGG organism pathway
Organism: Agathobacter rectalis M104/1 (Prokaryotes > Bacteria > Clostridia > Agathobacter) (part 2 of 4)
Derived from the reference map by orthology, which does not show that the pathway is active here.

Reaction sequence 20:
2) CDP-diacylglycerol <=> Phosphatidylserine. CDP-diacylglycerol + L-Serine <=> CMP + Phosphatidylserine (R01800, EC 2.7.8.8). Catalysed by CDP-diacylglycerol---serine O-phosphatidyltransferase: ERE_08370.
3) Phosphatidylserine <=> Phosphatidylethanolamine. Phosphatidylserine <=> Phosphatidylethanolamine + CO2 (R02055, EC 4.1.1.65). Catalysed by phosphatidylserine decarboxylase: ERE_08360.

Reaction sequence 21:
1) Carbamoyl phosphate + L-Ornithine <=> L-Citrulline. Carbamoyl phosphate + L-Ornithine <=> Orthophosphate + L-Citrulline (R01398, EC 2.1.3.3). Catalysed by ornithine carbamoyltransferase: ERE_02140.
2) L-Citrulline + L-Aspartate <=> N-(L-Arginino)succinate. ATP + L-Citrulline + L-Aspartate <=> AMP + Diphosphate + N-(L-Arginino)succinate (R01954, EC 6.3.4.5). Catalysed by argininosuccinate synthase: ERE_27170.
3) N-(L-Arginino)succinate <=> L-Arginine + Fumarate. N-(L-Arginino)succinate <=> Fumarate + L-Arginine (R01086, EC 4.3.2.1). Catalysed by argininosuccinate lyase: ERE_31560.

Reaction sequence 22 (genes listed for only part of it):
1) D-Glucose 1-phosphate <=> UDP-glucose. Reaction R00289. No gene is listed for this step.
2) UDP-glucose <=> Amylose. Reaction R00292. No gene is listed for this step.
3) From the substrate of step 1: D-Glucose 1-phosphate <=> ADP-glucose. ATP + D-Glucose 1-phosphate <=> Diphosphate + ADP-glucose (R00948, EC 2.7.7.27). Catalysed by glucose-1-phosphate adenylyltransferase: ERE_25020, ERE_25030, ERE_31000, ERE_31010.
4) ADP-glucose <=> Amylose. ADP-glucose + Amylose <=> ADP + Amylose (R02421, EC 2.4.1.21). Catalysed by starch synthase: ERE_31440, ERE_32370.
5) Amylose <=> Starch (R02110, EC 2.4.1.18). Catalysed by 1,4-alpha-glucan branching enzyme: ERE_01850.

Reaction sequence 23:
1) L-Serine <=> O-Acetyl-L-serine. L-Serine + Acetyl-CoA <=> O-Acetyl-L-serine + CoA (R00586, EC 2.3.1.30). Catalysed by serine O-acetyltransferase: ERE_05640, ERE_11130.
2) O-Acetyl-L-serine + Hydrogen sulfide <=> L-Cysteine. O-Acetyl-L-serine + Hydrogen sulfide <=> L-Cysteine + Acetate (R00897, EC 2.5.1.47). Catalysed by cysteine synthase: ERE_07550.

Reaction sequence 24:
1) Acetyl-CoA <=> Acetyl phosphate. Acetyl-CoA + Orthophosphate <=> CoA + Acetyl phosphate (R00230, EC 2.3.1.8). Catalysed by phosphate acetyltransferase: ERE_16410.
2) Acetyl phosphate <=> Acetate. ATP + Acetate <=> ADP + Acetyl phosphate (R00315, EC 2.7.2.1). Catalysed by acetate kinase: ERE_15910.

Reaction sequence 25:
1) Starch <=> D-Glucose 1-phosphate. Starch + Orthophosphate <=> Amylose + D-Glucose 1-phosphate (R02111, EC 2.4.1.1). Catalysed by glycogen phosphorylase: ERE_06940, ERE_20620; 4-alpha-glucanotransferase: ERE_28420; pullulanase: ERE_28440.
2) D-Glucose 1-phosphate <=> D-Glucose 6-phosphate (R08639, EC 5.4.2.2). Catalysed by phosphoglucomutase: ERE_08670.

Reaction sequence 26 (genes listed for only part of it):
1) 5-Phospho-alpha-D-ribose 1-diphosphate + L-Glutamine <=> 5-Phosphoribosylamine. Reaction R01072. No gene is listed for this step.
2) 5-Phosphoribosylamine <=> 5'-Phosphoribosylglycinamide. ATP + 5-Phosphoribosylamine + Glycine <=> ADP + Orthophosphate + 5'-Phosphoribosylglycinamide (R04144, EC 6.3.4.13). Catalysed by phosphoribosylamine---glycine ligase: ERE_20180.
3) 5'-Phosphoribosylglycinamide <=> 5'-Phosphoribosyl-N-formylglycinamide. 10-Formyltetrahydrofolate + 5'-Phosphoribosylglycinamide <=> Tetrahydrofolate + 5'-Phosphoribosyl-N-formylglycinamide (R04325, EC 2.1.2.2). Catalysed by phosphoribosylglycinamide formyltransferase 1: ERE_20190.
4) 5'-Phosphoribosyl-N-formylglycinamide <=> 2-(Formamido)-N1-(5'-phosphoribosyl)acetamidine. ATP + 5'-Phosphoribosyl-N-formylglycinamide + L-Glutamine + H2O <=> ADP + Orthophosphate + 2-(Formamido)-N1-(5'-phosphoribosyl)acetamidine + L-Glutamate (R04463, EC 6.3.5.3). Catalysed by phosphoribosylformylglycinamidine synthase: ERE_15670.
5) 2-(Formamido)-N1-(5'-phosphoribosyl)acetamidine <=> Aminoimidazole ribotide. ATP + 2-(Formamido)-N1-(5'-phosphoribosyl)acetamidine <=> ADP + Orthophosphate + Aminoimidazole ribotide (R04208, EC 6.3.3.1). Catalysed by phosphoribosylformylglycinamidine cyclo-ligase: ERE_20200.
6) Aminoimidazole ribotide <=> 5-Carboxyamino-1-(5-phospho-D-ribosyl)imidazole. Reaction R07404. No gene is listed for this step.
7) 5-Carboxyamino-1-(5-phospho-D-ribosyl)imidazole <=> 1-(5-Phospho-D-ribosyl)-5-amino-4-imidazolecarboxylate (R07405, EC 5.4.99.18). Catalysed by 5-(carboxyamino)imidazole ribonucleotide mutase: ERE_07280.
8) 1-(5-Phospho-D-ribosyl)-5-amino-4-imidazolecarboxylate <=> 1-(5'-Phosphoribosyl)-5-amino-4-(N-succinocarboxamide)-imidazole. ATP + 1-(5-Phospho-D-ribosyl)-5-amino-4-imidazolecarboxylate + L-Aspartate <=> ADP + Orthophosphate + 1-(5'-Phosphoribosyl)-5-amino-4-(N-succinocarboxamide)-imidazole (R04591, EC 6.3.2.6). Catalysed by phosphoribosylaminoimidazole-succinocarboxamide synthase: ERE_15590.
9) 1-(5'-Phosphoribosyl)-5-amino-4-(N-succinocarboxamide)-imidazole <=> 1-(5'-Phosphoribosyl)-5-amino-4-imidazolecarboxamide. 1-(5'-Phosphoribosyl)-5-amino-4-(N-succinocarboxamide)-imidazole <=> Fumarate + 1-(5'-Phosphoribosyl)-5-amino-4-imidazolecarboxamide (R04559, EC 4.3.2.2). Catalysed by adenylosuccinate lyase: ERE_15570.
10) 1-(5'-Phosphoribosyl)-5-amino-4-imidazolecarboxamide <=> 1-(5'-Phosphoribosyl)-5-formamido-4-imidazolecarboxamide. 10-Formyltetrahydrofolate + 1-(5'-Phosphoribosyl)-5-amino-4-imidazolecarboxamide <=> Tetrahydrofolate + 1-(5'-Phosphoribosyl)-5-formamido-4-imidazolecarboxamide (R04560, EC 2.1.2.3). Catalysed by phosphoribosylaminoimidazolecarboxamide formyltransferase / IMP cyclohydrolase: ERE_05550.
11) 1-(5'-Phosphoribosyl)-5-formamido-4-imidazolecarboxamide <=> IMP. IMP + H2O <=> 1-(5'-Phosphoribosyl)-5-formamido-4-imidazolecarboxamide (R01127, EC 3.5.4.10). Catalysed by phosphoribosylaminoimidazolecarboxamide formyltransferase / IMP cyclohydrolase: ERE_05550.

Reaction sequence 27 (genes listed for only part of it):
1) Uroporphyrinogen III <=> Precorrin 2. 2 S-Adenosyl-L-methionine + Uroporphyrinogen III <=> 2 S-Adenosyl-L-homocysteine + Precorrin 2 (R03194, EC 2.1.1.107). Catalysed by uroporphyrinogen III methyltransferase / synthase: ERE_21910.
2) Precorrin 2 <=> Sirohydrochlorin. Precorrin 2 + NAD+ <=> Sirohydrochlorin + NADH + H+ (R03947, EC 1.3.1.76). Catalysed by precorrin-2 dehydrogenase: ERE_21930.
3) Sirohydrochlorin <=> Cobalt-sirohydrochlorin. Sirohydrochlorin + Cobalt ion <=> Cobalt-sirohydrochlorin + 2 H+ (R05807, EC 4.99.1.3). Catalysed by sirohydrochlorin cobaltochelatase: ERE_29450.
4) Cobalt-sirohydrochlorin <=> Cobalt-factor III. Cobalt-sirohydrochlorin + S-Adenosyl-L-methionine <=> Cobalt-factor III + S-Adenosyl-L-homocysteine (R05808, EC 2.1.1.151). Catalysed by precorrin-2/cobalt-factor-2 C20-methyltransferase: ERE_20120.
5) Cobalt-factor III <=> Cobalt-precorrin 4. S-Adenosyl-L-methionine + Cobalt-factor III + Reduced acceptor <=> S-Adenosyl-L-homocysteine + Cobalt-precorrin 4 + Acceptor (R11580, EC 2.1.1.272). Catalysed by precorrin-3B C17-methyltransferase / cobalt-factor III methyltransferase: ERE_29280.
6) Cobalt-precorrin 4 <=> Cobalt-precorrin 5A. Cobalt-precorrin 4 + S-Adenosyl-L-methionine <=> Cobalt-precorrin 5A + S-Adenosyl-L-homocysteine (R05810, EC 2.1.1.271). Catalysed by precorrin-4/cobalt-precorrin-4 C11-methyltransferase: ERE_29300.
7) Cobalt-precorrin 5A <=> Cobalt-precorrin 5B. Cobalt-precorrin 5A + H2O <=> Cobalt-precorrin 5B + Acetaldehyde (R07772, EC 3.7.1.12). Catalysed by cobalt-precorrin 5A hydrolase: ERE_29290.
8) Cobalt-precorrin 5B <=> Cobalt-precorrin 6. Cobalt-precorrin 5B + S-Adenosyl-L-methionine <=> Cobalt-precorrin 6 + S-Adenosyl-L-homocysteine (R07773, EC 2.1.1.195). Catalysed by cobalt-precorrin-5B (C1)-methyltransferase: ERE_29310.
9) Cobalt-precorrin 6 <=> Cobalt-dihydro-precorrin 6. Reaction R05812. No gene is listed for this step.
10) Cobalt-dihydro-precorrin 6 <=> Cobalt-precorrin 7. Reaction R07774. No gene is listed for this step.
11) Cobalt-precorrin 7 <=> Cobalt-precorrin 8. Reaction R07775. No gene is listed for this step.
12) Cobalt-precorrin 8 <=> Cobyrinate. Reaction R05814. No gene is listed for this step.
13) Cobyrinate <=> Cob(II)yrinate a,c diamide. Cobyrinate + 2 L-Glutamine + 2 ATP + 2 H2O <=> Cob(II)yrinate a,c diamide + 2 L-Glutamate + 2 ADP + 2 Orthophosphate (R05815, EC 6.3.5.11). Catalysed by cobyrinic acid a,c-diamide synthase: ERE_29260.

Reaction sequence 28 (genes listed for only part of it):
1) GTP <=> 2,5-Diamino-6-(5-phospho-D-ribosylamino)pyrimidin-4(3H)-one. GTP + 4 H2O <=> Formate + 2,5-Diamino-6-(5-phospho-D-ribosylamino)pyrimidin-4(3H)-one + 2 Orthophosphate (R00425, EC 3.5.4.25). Catalysed by 3,4-dihydroxy 2-butanone 4-phosphate synthase / GTP cyclohydrolase II: ERE_13210.
2) 2,5-Diamino-6-(5-phospho-D-ribosylamino)pyrimidin-4(3H)-one <=> 5-Amino-6-(5'-phosphoribosylamino)uracil. 2,5-Diamino-6-(5-phospho-D-ribosylamino)pyrimidin-4(3H)-one + H2O <=> 5-Amino-6-(5'-phosphoribosylamino)uracil + Ammonia (R03459, EC 3.5.4.26). Catalysed by diaminohydroxyphosphoribosylaminopyrimidine deaminase / 5-amino-6-(5-phosphoribosylamino)uracil reductase: ERE_13230.
3) 5-Amino-6-(5'-phosphoribosylamino)uracil <=> 5-Amino-6-(5'-phospho-D-ribitylamino)uracil. 5-Amino-6-(5'-phospho-D-ribitylamino)uracil + NADP+ <=> 5-Amino-6-(5'-phosphoribosylamino)uracil + NADPH + H+ (R03458, EC 1.1.1.193). Catalysed by diaminohydroxyphosphoribosylaminopyrimidine deaminase / 5-amino-6-(5-phosphoribosylamino)uracil reductase: ERE_13230.
4) 5-Amino-6-(5'-phospho-D-ribitylamino)uracil <=> 5-Amino-6-(1-D-ribitylamino)uracil. Reaction R07280. No gene is listed for this step.
5) New starting compound: D-Ribulose 5-phosphate <=> L-3,4-Dihydroxybutan-2-one 4-phosphate. D-Ribulose 5-phosphate <=> L-3,4-Dihydroxybutan-2-one 4-phosphate + Formate (R07281, EC 4.1.99.12). Catalysed by 3,4-dihydroxy 2-butanone 4-phosphate synthase / GTP cyclohydrolase II: ERE_13210.
6) 5-Amino-6-(1-D-ribitylamino)uracil + L-3,4-Dihydroxybutan-2-one 4-phosphate <=> 6,7-Dimethyl-8-(D-ribityl)lumazine. 5-Amino-6-(1-D-ribitylamino)uracil + L-3,4-Dihydroxybutan-2-one 4-phosphate <=> 6,7-Dimethyl-8-(D-ribityl)lumazine + 2 H2O + Orthophosphate (R04457, EC 2.5.1.78). Catalysed by 6,7-dimethyl-8-ribityllumazine synthase: ERE_13200.
7) 6,7-Dimethyl-8-(D-ribityl)lumazine <=> Riboflavin. 2 6,7-Dimethyl-8-(D-ribityl)lumazine <=> Riboflavin + 5-Amino-6-(1-D-ribitylamino)uracil (R00066, EC 2.5.1.9). Catalysed by riboflavin synthase: ERE_13220.
8) Riboflavin <=> FMN. ATP + Riboflavin <=> ADP + FMN (R00549, EC 2.7.1.26). Catalysed by riboflavin kinase / FMN adenylyltransferase: ERE_29510.
9) FMN <=> FAD. ATP + FMN <=> Diphosphate + FAD (R00161, EC 2.7.7.2). Catalysed by riboflavin kinase / FMN adenylyltransferase: ERE_29510.

Reaction sequence 29 (genes listed for only part of it):
1) 5-Phospho-alpha-D-ribose 1-diphosphate <=> 1-(5-Phospho-D-ribosyl)-ATP. 1-(5-Phospho-D-ribosyl)-ATP + Diphosphate <=> ATP + 5-Phospho-alpha-D-ribose 1-diphosphate (R01071, EC 2.4.2.17). Catalysed by ATP phosphoribosyltransferase: ERE_26420; ATP phosphoribosyltransferase regulatory subunit: ERE_26430.
2) 1-(5-Phospho-D-ribosyl)-ATP <=> Phosphoribosyl-AMP. Reaction R04035. No gene is listed for this step.
3) Phosphoribosyl-AMP <=> 5-(5-Phospho-D-ribosylaminoformimino)-1-(5-phosphoribosyl)-imidazole-4-carboxamide. Reaction R04037. No gene is listed for this step.
4) 5-(5-Phospho-D-ribosylaminoformimino)-1-(5-phosphoribosyl)-imidazole-4-carboxamide <=> N-(5'-Phospho-D-1'-ribulosylformimino)-5-amino-1-(5''-phospho-D-ribosyl)-4-imidazolecarboxamide (R04640, EC 5.3.1.16). Catalysed by phosphoribosylformimino-5-aminoimidazole carboxamide ribotide isomerase: ERE_08130.
5) N-(5'-Phospho-D-1'-ribulosylformimino)-5-amino-1-(5''-phospho-D-ribosyl)-4-imidazolecarboxamide <=> D-erythro-1-(Imidazol-4-yl)glycerol 3-phosphate. N-(5'-Phospho-D-1'-ribulosylformimino)-5-amino-1-(5''-phospho-D-ribosyl)-4-imidazolecarboxamide + L-Glutamine <=> D-erythro-1-(Imidazol-4-yl)glycerol 3-phosphate + 1-(5'-Phosphoribosyl)-5-amino-4-imidazolecarboxamide + L-Glutamate (R04558, EC 4.3.2.10). Catalysed by imidazole glycerol-phosphate synthase subunit HisF: ERE_16170; imidazole glycerol-phosphate synthase subunit HisH: ERE_16180.
6) D-erythro-1-(Imidazol-4-yl)glycerol 3-phosphate <=> 3-(Imidazol-4-yl)-2-oxopropyl phosphate. D-erythro-1-(Imidazol-4-yl)glycerol 3-phosphate <=> 3-(Imidazol-4-yl)-2-oxopropyl phosphate + H2O (R03457, EC 4.2.1.19). Catalysed by imidazoleglycerol-phosphate dehydratase: ERE_26400.
7) 3-(Imidazol-4-yl)-2-oxopropyl phosphate <=> L-Histidinol phosphate. L-Histidinol phosphate + 2-Oxoglutarate <=> 3-(Imidazol-4-yl)-2-oxopropyl phosphate + L-Glutamate (R03243, EC 2.6.1.9). Catalysed by histidinol-phosphate aminotransferase: ERE_17790.
8) L-Histidinol phosphate <=> L-Histidinol. L-Histidinol phosphate + H2O <=> L-Histidinol + Orthophosphate (R03013, EC 3.1.3.15). Catalysed by histidinol-phosphatase (PHP family): ERE_09340, ERE_15640.
9) L-Histidinol <=> L-Histidinal. L-Histidinol + NAD+ <=> L-Histidinal + NADH + H+ (R03012, EC 1.1.1.23). Catalysed by histidinol dehydrogenase: ERE_26410.
10) L-Histidinal <=> L-Histidine. L-Histidinal + H2O + NAD+ <=> L-Histidine + NADH + H+ (R01163, EC 1.1.1.23). Catalysed by histidinol dehydrogenase: ERE_26410.

Reaction sequence 30 (genes listed for only part of it):
1) L-Aspartate <=> 4-Phospho-L-aspartate. Reaction R00480 (ERE_09300), as in step 1 of reaction sequence 5.
2) 4-Phospho-L-aspartate <=> L-Aspartate 4-semialdehyde. Reaction R02291 (ERE_31570), as in step 2 of reaction sequence 5.
3) L-Aspartate 4-semialdehyde <=> L-Homoserine. Reaction R01773 (ERE_22670), as in step 3 of reaction sequence 11. Alternatively: Reaction R01775 (ERE_22670), as in step 3 of reaction sequence 11.
4) L-Homoserine <=> O-Succinyl-L-homoserine. Succinyl-CoA + L-Homoserine <=> CoA + O-Succinyl-L-homoserine (R01777, EC 2.3.1.46). Catalysed by homoserine O-succinyltransferase/O-acetyltransferase: ERE_30990.
5) O-Succinyl-L-homoserine <=> L-Cystathionine. Reaction R03260. No gene is listed for this step.
6) From the product of step 3: L-Homoserine <=> O-Phospho-L-homoserine. Reaction R01771 (ERE_11640), as in step 4 of reaction sequence 11.
7) O-Phospho-L-homoserine <=> L-Cystathionine. Reaction R13363. No gene is listed for this step.
8) L-Cystathionine <=> L-Homocysteine. L-Cystathionine + H2O <=> L-Homocysteine + Ammonia + Pyruvate (R01286, EC 4.4.1.13). Catalysed by cysteine-S-conjugate beta-lyase: ERE_06090.
9) L-Homocysteine <=> L-Methionine. 5-Methyltetrahydrofolate + L-Homocysteine <=> Tetrahydrofolate + L-Methionine (R00946, EC 2.1.1.13). Catalysed by 5-methyltetrahydrofolate--homocysteine methyltransferase: ERE_16450.

Reaction sequence 31 (genes listed for only part of it):
1) D-Glyceraldehyde 3-phosphate + Pyruvate <=> 1-Deoxy-D-xylulose 5-phosphate. Pyruvate + D-Glyceraldehyde 3-phosphate <=> 1-Deoxy-D-xylulose 5-phosphate + CO2 (R05636, EC 2.2.1.7). Catalysed by 1-deoxy-D-xylulose-5-phosphate synthase: ERE_31070.
2) 1-Deoxy-D-xylulose 5-phosphate <=> 2-C-Methyl-D-erythritol 4-phosphate. 2-C-Methyl-D-erythritol 4-phosphate + NADP+ <=> 1-Deoxy-D-xylulose 5-phosphate + NADPH + H+ (R05688, EC 1.1.1.267). Catalysed by 1-deoxy-D-xylulose-5-phosphate reductoisomerase: ERE_27690.
3) 2-C-Methyl-D-erythritol 4-phosphate <=> 4-(Cytidine 5'-diphospho)-2-C-methyl-D-erythritol. 2-C-Methyl-D-erythritol 4-phosphate + CTP <=> 4-(Cytidine 5'-diphospho)-2-C-methyl-D-erythritol + Diphosphate (R05633, EC 2.7.7.60). Catalysed by 2-C-methyl-D-erythritol 4-phosphate cytidylyltransferase: ERE_22360.
4) 4-(Cytidine 5'-diphospho)-2-C-methyl-D-erythritol <=> 2-Phospho-4-(cytidine 5'-diphospho)-2-C-methyl-D-erythritol. 4-(Cytidine 5'-diphospho)-2-C-methyl-D-erythritol + ATP <=> 2-Phospho-4-(cytidine 5'-diphospho)-2-C-methyl-D-erythritol + ADP (R05634, EC 2.7.1.148). Catalysed by 4-diphosphocytidyl-2-C-methyl-D-erythritol kinase: ERE_21200.
5) 2-Phospho-4-(cytidine 5'-diphospho)-2-C-methyl-D-erythritol <=> 2-C-Methyl-D-erythritol 2,4-cyclodiphosphate. 2-Phospho-4-(cytidine 5'-diphospho)-2-C-methyl-D-erythritol <=> 2-C-Methyl-D-erythritol 2,4-cyclodiphosphate + CMP (R05637, EC 4.6.1.12). Catalysed by 2-C-methyl-D-erythritol 2,4-cyclodiphosphate synthase: ERE_16400.
6) 2-C-Methyl-D-erythritol 2,4-cyclodiphosphate <=> 1-Hydroxy-2-methyl-2-butenyl 4-diphosphate. 2-C-Methyl-D-erythritol 2,4-cyclodiphosphate + 2 Reduced ferredoxin <=> 1-Hydroxy-2-methyl-2-butenyl 4-diphosphate + H2O + 2 Oxidized ferredoxin (R08689, EC 1.17.7.1). Catalysed by (E)-4-hydroxy-3-methylbut-2-enyl-diphosphate synthase: ERE_27670. Alternatively: 1-Hydroxy-2-methyl-2-butenyl 4-diphosphate + H2O + Oxidized flavodoxin <=> 2-C-Methyl-D-erythritol 2,4-cyclodiphosphate + Reduced flavodoxin (R10859, EC 1.17.7.3). Catalysed by (E)-4-hydroxy-3-methylbut-2-enyl-diphosphate synthase: ERE_27670.
7) 1-Hydroxy-2-methyl-2-butenyl 4-diphosphate <=> Isopentenyl diphosphate. 1-Hydroxy-2-methyl-2-butenyl 4-diphosphate + 2 Reduced ferredoxin + 2 H+ <=> Isopentenyl diphosphate + 2 Oxidized ferredoxin + H2O (R05884, EC 1.17.7.4). Catalysed by 4-hydroxy-3-methylbut-2-en-1-yl diphosphate reductase: ERE_26890.
8) Isopentenyl diphosphate <=> Dimethylallyl diphosphate. Reaction R01123. No gene is listed for this step.

Reaction sequence 32 (genes listed for only part of it):
1) Phosphoenolpyruvate + D-Erythrose 4-phosphate <=> 2-Dehydro-3-deoxy-D-arabino-heptonate 7-phosphate. Phosphoenolpyruvate + D-Erythrose 4-phosphate + H2O <=> 2-Dehydro-3-deoxy-D-arabino-heptonate 7-phosphate + Orthophosphate (R01826, EC 2.5.1.54). Catalysed by 3-deoxy-7-phosphoheptulonate synthase: ERE_30950.
2) 2-Dehydro-3-deoxy-D-arabino-heptonate 7-phosphate <=> 3-Dehydroquinate. 2-Dehydro-3-deoxy-D-arabino-heptonate 7-phosphate <=> 3-Dehydroquinate + Orthophosphate (R03083, EC 4.2.3.4). Catalysed by 3-dehydroquinate synthase: ERE_15930.
3) 3-Dehydroquinate <=> 3-Dehydroshikimate. 3-Dehydroquinate <=> 3-Dehydroshikimate + H2O (R03084, EC 4.2.1.10). Catalysed by 3-dehydroquinate dehydratase I: ERE_09900.
4) 3-Dehydroshikimate <=> Shikimate. Reaction R02413. No gene is listed for this step.
5) Shikimate <=> Shikimate 3-phosphate. ATP + Shikimate <=> ADP + Shikimate 3-phosphate (R02412, EC 2.7.1.71). Catalysed by shikimate kinase: ERE_09850, ERE_24950.
6) Shikimate 3-phosphate <=> 5-O-(1-Carboxyvinyl)-3-phosphoshikimate. Phosphoenolpyruvate + Shikimate 3-phosphate <=> Orthophosphate + 5-O-(1-Carboxyvinyl)-3-phosphoshikimate (R03460, EC 2.5.1.19). Catalysed by 3-phosphoshikimate 1-carboxyvinyltransferase: ERE_32180.
7) 5-O-(1-Carboxyvinyl)-3-phosphoshikimate <=> Chorismate. 5-O-(1-Carboxyvinyl)-3-phosphoshikimate <=> Chorismate + Orthophosphate (R01714, EC 4.2.3.5). Catalysed by chorismate synthase: ERE_28940.

Reaction sequence 33 (genes listed for only part of it):
1) Sulfur-carrier protein <=> Adenylyl-[sulfur-carrier protein]. Reaction R07459. No gene is listed for this step.
2) Adenylyl-[sulfur-carrier protein] <=> Thiocarboxy-[sulfur-carrier protein]. [Enzyme]-S-sulfanylcysteine + Adenylyl-[sulfur-carrier protein] + Reduced acceptor <=> AMP + Thiocarboxy-[sulfur-carrier protein] + [Enzyme]-cysteine + Acceptor (R07461, EC 2.8.1.4). Catalysed by tRNA uracil 4-sulfurtransferase: ERE_29150.
3) New starting compound: L-Tyrosine <=> Iminoglycine. L-Tyrosine + S-Adenosyl-L-methionine + Reduced acceptor <=> Iminoglycine + 4-Cresol + 5'-Deoxyadenosine + L-Methionine + Acceptor (R10246, EC 4.1.99.19). Catalysed by 2-iminoacetate synthase: ERE_04340, ERE_04430.
4) 1-Deoxy-D-xylulose 5-phosphate + Iminoglycine + Thiocarboxy-[sulfur-carrier protein] <=> 2-[(2R,5Z)-2-Carboxy-4-methylthiazol-5(2H)-ylidene]ethyl phosphate. 1-Deoxy-D-xylulose 5-phosphate + Iminoglycine + Thiocarboxy-[sulfur-carrier protein] <=> 2-[(2R,5Z)-2-Carboxy-4-methylthiazol-5(2H)-ylidene]ethyl phosphate + Sulfur-carrier protein + 2 H2O (R10247, EC 2.8.1.10). Catalysed by thiazole synthase: ERE_04350.
5) 2-[(2R,5Z)-2-Carboxy-4-methylthiazol-5(2H)-ylidene]ethyl phosphate <=> 2-(2-Carboxy-4-methylthiazol-5-yl)ethyl phosphate. Reaction R09977. No gene is listed for this step.
6) New starting compound: Aminoimidazole ribotide <=> 4-Amino-2-methyl-5-(phosphooxymethyl)pyrimidine. Aminoimidazole ribotide + S-Adenosyl-L-methionine <=> 4-Amino-2-methyl-5-(phosphooxymethyl)pyrimidine + 5'-Deoxyadenosine + L-Methionine + Formate + CO (R03472, EC 4.1.99.17). Catalysed by phosphomethylpyrimidine synthase: ERE_08010.
7) 4-Amino-2-methyl-5-(phosphooxymethyl)pyrimidine <=> 4-Amino-5-hydroxymethyl-2-methylpyrimidine diphosphate. ATP + 4-Amino-2-methyl-5-(phosphooxymethyl)pyrimidine <=> ADP + 4-Amino-5-hydroxymethyl-2-methylpyrimidine diphosphate (R04509, EC 2.7.4.7). Catalysed by hydroxymethylpyrimidine/phosphomethylpyrimidine kinase: ERE_08020.
8) 4-Amino-5-hydroxymethyl-2-methylpyrimidine diphosphate + 2-(2-Carboxy-4-methylthiazol-5-yl)ethyl phosphate <=> Thiamin monophosphate. 4-Amino-5-hydroxymethyl-2-methylpyrimidine diphosphate + 2-(2-Carboxy-4-methylthiazol-5-yl)ethyl phosphate <=> Thiamin monophosphate + Diphosphate + CO2 (R10712, EC 2.5.1.3). Catalysed by thiamine-phosphate pyrophosphorylase: ERE_08030.
9) Thiamin monophosphate <=> Thiamin diphosphate. Reaction R00617. No gene is listed for this step.

Reaction sequence 34 (genes listed for only part of it):
1) Malonyl-[acyl-carrier protein] <=> Malonyl-[acp] methyl ester. Reaction R09543. No gene is listed for this step.
2) Malonyl-[acp] methyl ester <=> 3-Ketoglutaryl-[acp] methyl ester. Malonyl-[acp] methyl ester + Malonyl-[acyl-carrier protein] <=> 3-Ketoglutaryl-[acp] methyl ester + CO2 + Acyl-carrier protein (R10115, EC 2.3.1.179). Catalysed by 3-oxoacyl-[acyl-carrier-protein] synthase II: ERE_13340.
3) 3-Ketoglutaryl-[acp] methyl ester <=> 3-Hydroxyglutaryl-[acp] methyl ester. 3-Ketoglutaryl-[acp] methyl ester + NADPH + H+ <=> 3-Hydroxyglutaryl-[acp] methyl ester + NADP+ (R10116, EC 1.1.1.100). Catalysed by 3-oxoacyl-[acyl-carrier protein] reductase: ERE_11560, ERE_13350.
4) 3-Hydroxyglutaryl-[acp] methyl ester <=> Enoylglutaryl-[acp] methyl ester. 3-Hydroxyglutaryl-[acp] methyl ester <=> Enoylglutaryl-[acp] methyl ester + H2O (R10117, EC 4.2.1.59). Catalysed by 3-hydroxyacyl-[acyl-carrier-protein] dehydratase: ERE_13330.
5) Enoylglutaryl-[acp] methyl ester <=> Glutaryl-[acp] methyl ester. Reaction R10118. No gene is listed for this step.
6) Glutaryl-[acp] methyl ester <=> 3-Ketopimeloyl-[acp] methyl ester. Glutaryl-[acp] methyl ester + Malonyl-[acyl-carrier protein] <=> 3-Ketopimeloyl-[acp] methyl ester + CO2 + Acyl-carrier protein (R10119, EC 2.3.1.179). Catalysed by 3-oxoacyl-[acyl-carrier-protein] synthase II: ERE_13340.
7) 3-Ketopimeloyl-[acp] methyl ester <=> 3-Hydroxypimeloyl-[acp] methyl ester. 3-Ketopimeloyl-[acp] methyl ester + NADPH + H+ <=> 3-Hydroxypimeloyl-[acp] methyl ester + NADP+ (R10120, EC 1.1.1.100). Catalysed by 3-oxoacyl-[acyl-carrier protein] reductase: ERE_11560, ERE_13350.
8) 3-Hydroxypimeloyl-[acp] methyl ester <=> Enoylpimeloyl-[acp] methyl ester. 3-Hydroxypimeloyl-[acp] methyl ester <=> Enoylpimeloyl-[acp] methyl ester + H2O (R10121, EC 4.2.1.59). Catalysed by 3-hydroxyacyl-[acyl-carrier-protein] dehydratase: ERE_13330.
9) Enoylpimeloyl-[acp] methyl ester <=> Pimeloyl-[acyl-carrier protein] methyl ester. Reaction R10122. No gene is listed for this step.
10) Pimeloyl-[acyl-carrier protein] methyl ester <=> Pimeloyl-[acyl-carrier protein]. Reaction R09725. No gene is listed for this step.

Reaction sequence 35 (genes listed for only part of it):
1) IMP <=> Xanthosine 5'-phosphate. IMP + NAD+ + H2O <=> Xanthosine 5'-phosphate + NADH + H+ (R01130, EC 1.1.1.205). Catalysed by IMP dehydrogenase: ERE_08140.
2) Xanthosine 5'-phosphate <=> GMP. ATP + Xanthosine 5'-phosphate + Ammonia <=> AMP + Diphosphate + GMP (R01230, EC 6.3.5.2). Catalysed by GMP synthase (glutamine-hydrolysing): ERE_23700. Alternatively: ATP + Xanthosine 5'-phosphate + L-Glutamine + H2O <=> AMP + Diphosphate + GMP + L-Glutamate (R01231, EC 6.3.5.2). Catalysed by GMP synthase (glutamine-hydrolysing): ERE_23700.
3) GMP <=> GDP. ATP + GMP <=> ADP + GDP (R00332, EC 2.7.4.8). Catalysed by guanylate kinase: ERE_14120, ERE_16430, ERE_26550.
4) GDP <=> GTP. Reaction R00330. No gene is listed for this step.

Reaction sequence 36 (genes listed for only part of it):
1) D-Glucuronate <=> D-Fructuronate (R01482, EC 5.3.1.12). Catalysed by glucuronate isomerase: ERE_09600.
2) D-Fructuronate <=> D-Mannonate. D-Mannonate + NAD+ <=> D-Fructuronate + NADH + H+ (R02454, EC 1.1.1.57). Catalysed by fructuronate reductase: ERE_09630.
3) D-Mannonate <=> 2-Dehydro-3-deoxy-D-gluconate. D-Mannonate <=> 2-Dehydro-3-deoxy-D-gluconate + H2O (R05606, EC 4.2.1.8). Catalysed by mannonate dehydratase: ERE_09640.
4) 2-Dehydro-3-deoxy-D-gluconate <=> 2-Dehydro-3-deoxy-6-phospho-D-gluconate. Reaction R01541. No gene is listed for this step.
5) 2-Dehydro-3-deoxy-6-phospho-D-gluconate <=> Pyruvate + D-Glyceraldehyde 3-phosphate. 2-Dehydro-3-deoxy-6-phospho-D-gluconate <=> D-Glyceraldehyde 3-phosphate + Pyruvate (R05605, EC 4.1.2.14). Catalysed by 2-dehydro-3-deoxyphosphogluconate aldolase / (4S)-4-hydroxy-2-oxoglutarate aldolase: ERE_09610.

Reaction sequence 37 (genes listed for only part of it):
1) Oxaloacetate + Acetyl-CoA <=> Citrate. Citrate + CoA <=> Acetyl-CoA + H2O + Oxaloacetate (R00351, EC 2.3.3.1, 2.3.3.3, 2.3.3.5). Catalysed by citrate synthase: ERE_00480, ERE_19050; citrate (Re)-synthase: ERE_32270.
2) Citrate <=> Isocitrate. Reaction R01325 then R01900 or R01324. No gene is listed for this step.
3) Isocitrate <=> 2-Oxoglutarate. Isocitrate + NADP+ <=> Oxalosuccinate + NADPH + H+ (R01899, EC 1.1.1.42). Catalysed by isocitrate dehydrogenase: ERE_32290. Then: Oxalosuccinate <=> 2-Oxoglutarate + CO2 (R00268, EC 1.1.1.42). Catalysed by isocitrate dehydrogenase: ERE_32290. Alternatively: Isocitrate + NADP+ <=> 2-Oxoglutarate + CO2 + NADPH + H+ (R00267, EC 1.1.1.42). Catalysed by isocitrate dehydrogenase: ERE_32290.

Reaction sequence 38 (genes listed for only part of it):
1) L-Valine <=> 3-Methyl-2-oxobutanoic acid. Reaction R01214 (ERE_06540), as in step 5 of reaction sequence 2.
2) 3-Methyl-2-oxobutanoic acid <=> 2-Dehydropantoate. 5,10-Methylenetetrahydrofolate + 3-Methyl-2-oxobutanoic acid + H2O <=> Tetrahydrofolate + 2-Dehydropantoate (R01226, EC 2.1.2.11). Catalysed by 3-methyl-2-oxobutanoate hydroxymethyltransferase: ERE_07740.
3) 2-Dehydropantoate <=> (R)-Pantoate. Reaction R02472. No gene is listed for this step.
4) New starting compound: L-Aspartate <=> beta-Alanine. L-Aspartate <=> beta-Alanine + CO2 (R00489, EC 4.1.1.11). Catalysed by aspartate 1-decarboxylase: ERE_07720.
5) (R)-Pantoate + beta-Alanine <=> Pantothenate. ATP + (R)-Pantoate + beta-Alanine <=> AMP + Diphosphate + Pantothenate (R02473, EC 6.3.2.1). Catalysed by pantoate--beta-alanine ligase: ERE_07730.

Reaction sequence 39:
1) Chorismate <=> Prephenate (R01715, EC 5.4.99.5). Catalysed by chorismate mutase: ERE_22680; chorismate mutase / prephenate dehydratase: ERE_32430.
2) Prephenate <=> Phenylpyruvate. Prephenate <=> Phenylpyruvate + H2O + CO2 (R01373, EC 4.2.1.51). Catalysed by chorismate mutase / prephenate dehydratase: ERE_32430.
3) Phenylpyruvate <=> L-Phenylalanine. L-Phenylalanine + 2-Oxoglutarate <=> Phenylpyruvate + L-Glutamate (R00694, EC 2.6.1.1, 2.6.1.9). Catalysed by histidinol-phosphate aminotransferase: ERE_17790; aspartate aminotransferase: ERE_24010.

Reaction sequence 40:
1) Chorismate <=> Prephenate. Reaction R01715 (ERE_22680, ERE_32430), as in step 1 of reaction sequence 39.
2) Prephenate <=> 3-(4-Hydroxyphenyl)pyruvate. Prephenate + NAD+ <=> 3-(4-Hydroxyphenyl)pyruvate + CO2 + NADH + H+ (R01728, EC 1.3.1.12). Catalysed by prephenate dehydrogenase: ERE_32190.
3) 3-(4-Hydroxyphenyl)pyruvate <=> L-Tyrosine. L-Tyrosine + 2-Oxoglutarate <=> 3-(4-Hydroxyphenyl)pyruvate + L-Glutamate (R00734, EC 2.6.1.1, 2.6.1.9). Catalysed by histidinol-phosphate aminotransferase: ERE_17790; aspartate aminotransferase: ERE_24010.

Reaction sequence 41:
1) Dimethylallyl diphosphate + Isopentenyl diphosphate <=> Geranyl diphosphate. Dimethylallyl diphosphate + Isopentenyl diphosphate <=> Diphosphate + Geranyl diphosphate (R01658, EC 2.5.1.1). Catalysed by geranylgeranyl diphosphate synthase, type II: ERE_31060.
2) Geranyl diphosphate + Isopentenyl diphosphate <=> trans,trans-Farnesyl diphosphate. Geranyl diphosphate + Isopentenyl diphosphate <=> Diphosphate + trans,trans-Farnesyl diphosphate (R02003, EC 2.5.1.10). Catalysed by geranylgeranyl diphosphate synthase, type II: ERE_31060.
3) trans,trans-Farnesyl diphosphate + Isopentenyl diphosphate <=> Geranylgeranyl diphosphate. trans,trans-Farnesyl diphosphate + Isopentenyl diphosphate <=> Diphosphate + Geranylgeranyl diphosphate (R02061, EC 2.5.1.29). Catalysed by geranylgeranyl diphosphate synthase, type II: ERE_31060.

Reaction sequence 42 (genes listed for only part of it):
1) IMP <=> N6-(1,2-Dicarboxyethyl)-AMP. GTP + IMP + L-Aspartate <=> GDP + Orthophosphate + N6-(1,2-Dicarboxyethyl)-AMP (R01135, EC 6.3.4.4). Catalysed by adenylosuccinate synthase: ERE_20380, ERE_30490.
2) N6-(1,2-Dicarboxyethyl)-AMP <=> AMP. N6-(1,2-Dicarboxyethyl)-AMP <=> Fumarate + AMP (R01083, EC 4.3.2.2). Catalysed by adenylosuccinate lyase: ERE_15570.
3) AMP <=> ADP. ATP + AMP <=> 2 ADP (R00127, EC 2.7.4.3). Catalysed by adenylate kinase: ERE_25160.
4) ADP <=> ATP. Reaction R00331. No gene is listed for this step.

Reaction sequence 43 (genes listed for only part of it):
1) UMP <=> UDP. ATP + UMP <=> ADP + UDP (R00158, EC 2.7.4.22). Catalysed by uridylate kinase: ERE_27730.
2) UDP <=> UTP. Reaction R00156. No gene is listed for this step.
3) UTP <=> CTP. ATP + UTP + Ammonia <=> ADP + Orthophosphate + CTP (R00571, EC 6.3.4.2). Catalysed by CTP synthase: ERE_22960. Alternatively: ATP + UTP + L-Glutamine + H2O <=> ADP + Orthophosphate + CTP + L-Glutamate (R00573, EC 6.3.4.2). Catalysed by CTP synthase: ERE_22960.
4) CTP <=> CDP. Reaction R00570. No gene is listed for this step.

Reaction sequence 44 (genes listed for only part of it):
1) Pyruvate <=> (R)-2-Methylmalate. Reaction R07399. No gene is listed for this step.
2) (R)-2-Methylmalate <=> 2-Methylmaleate. (R)-2-Methylmalate <=> 2-Methylmaleate + H2O (R03896, EC 4.2.1.35). Catalysed by 3-isopropylmalate/(R)-2-methylmalate dehydratase large subunit: ERE_32050; 3-isopropylmalate/(R)-2-methylmalate dehydratase small subunit: ERE_32060.
3) 2-Methylmaleate <=> D-erythro-3-Methylmalate. 2-Methylmaleate + H2O <=> D-erythro-3-Methylmalate (R03898, EC 4.2.1.35). Catalysed by 3-isopropylmalate/(R)-2-methylmalate dehydratase large subunit: ERE_32050; 3-isopropylmalate/(R)-2-methylmalate dehydratase small subunit: ERE_32060.
4) D-erythro-3-Methylmalate <=> 2-Oxobutanoate. 2-Oxobutanoate + CO2 + NADH + H+ <=> D-erythro-3-Methylmalate + NAD+ (R00994, EC 1.1.1.85). Catalysed by 3-isopropylmalate dehydrogenase: ERE_28900.

Reaction sequence 45 (genes listed for only part of it):
1) Acetyl-CoA <=> Malonyl-CoA. Reaction R00742. No gene is listed for this step.
2) Malonyl-CoA <=> Malonyl-[acyl-carrier protein]. Malonyl-CoA + Acyl-carrier protein <=> CoA + Malonyl-[acyl-carrier protein] (R01626, EC 2.3.1.39). Catalysed by [acyl-carrier-protein] S-malonyltransferase: ERE_13360.
3) From the substrate of step 1: Acetyl-CoA <=> Acetyl-[acyl-carrier protein]. Reaction R01624. No gene is listed for this step.
4) Acetyl-[acyl-carrier protein] + Malonyl-[acyl-carrier protein] <=> Acetoacetyl-[acp]. Reaction R04355 (ERE_13340), as in step 1 of reaction sequence 1.
Alternative to steps 3-4: Acetyl-CoA + Malonyl-[acyl-carrier protein] <=> Acetoacetyl-[acp]. Acetyl-CoA + Malonyl-[acyl-carrier protein] <=> Acetoacetyl-[acp] + CoA + CO2 (R10707, EC 2.3.1.180). Catalysed by 3-oxoacyl-[acyl-carrier-protein] synthase III: ERE_13310.

Reaction sequence 46 (genes listed for only part of it):
1) L-Methionine <=> S-Adenosyl-L-methionine. Orthophosphate + Diphosphate + S-Adenosyl-L-methionine <=> ATP + L-Methionine + H2O (R00177, EC 2.5.1.6). Catalysed by S-adenosylmethionine synthetase: ERE_24920.
2) S-Adenosyl-L-methionine <=> S-Adenosyl-L-homocysteine. Reaction R10404. No gene is listed for this step.
3) S-Adenosyl-L-homocysteine <=> S-Ribosyl-L-homocysteine. S-Adenosyl-L-homocysteine + H2O <=> S-Ribosyl-L-homocysteine + Adenine (R00194, EC 3.2.2.9). Catalysed by adenosylhomocysteine nucleosidase: ERE_08590.
4) S-Ribosyl-L-homocysteine <=> L-Homocysteine. S-Ribosyl-L-homocysteine <=> (S)-4,5-Dihydroxypentane-2,3-dione + L-Homocysteine (R01291, EC 4.4.1.21). Catalysed by S-ribosylhomocysteine lyase: ERE_08600.
5) L-Homocysteine <=> L-Cystathionine. Reaction R10305. No gene is listed for this step.
6) L-Cystathionine <=> L-Cysteine. Reaction R01001. No gene is listed for this step.

Reaction sequence 47 (genes listed for only part of it):
1) 5-(2-Hydroxyethyl)-4-methylthiazole <=> 4-Methyl-5-(2-phosphooxyethyl)thiazole. Reaction R04448. No gene is listed for this step.

Name of this pathway: Metabolic pathways - Agathobacter rectalis M104/1
KEGG pathway era01100
